One subsystem of 1951976.0 (lanl/friendlyNets), a genome-scale metabolic model of Lachnospiraceae bacterium UBA1683: 53 reactions and 33 genes.
The model file names no subsystems; reactions are grouped by the subsystem or pathway that their identifiers have in BiGG, VMH, KEGG or MetaCyc, so a group may be only a fragment of its pathway.

1. XTP pyrophosphohydrolase, EC 3.6.1.-, 3.6.1.19, 3.6.1.66
   XTP + H2O → XMP + PPi + 2 H+  (cytosol)
   Genes: MCX4270407.1

2. Xanthosine-5'-phosphate:L-glutamine amido-ligase (AMP-forming), EC 6.3.5.2
   H2O + ATP + L-Glutamine + XMP → PPi + AMP + L-Glutamate + 3 H+ + GMP  (cytosol)
   Genes: MCX4269262.1 or MCX4269262.1

3. Guanosine 5'-monophosphate phosphohydrolase, EC 3.1.3.5
   GMP + H2O → Guanosine + Phosphate  (cytosol)
   Genes: MCX4269098.1

4. guanosine:phosphate alpha-D-ribosyltransferase, EC 2.4.2.1, 2.4.2.15
   Phosphate + Guanosine ⇌ Guanine + Ribose 1-phosphate  (cytosol)
   Genes: MCX4270037.1

5. GMP:diphosphate 5-phospho-alpha-D-ribosyltransferase, EC 2.4.2.22, 2.4.2.7, 2.4.2.8
   PRPP + Guanine → PPi + H+ + GMP  (cytosol)
   Genes: MCX4267366.1

6. ATP:GMP phosphotransferase, EC 2.7.4.8
   ATP + H+ + GMP ⇌ ADP + GDP  (cytosol)
   Genes: MCX4270222.1 or MCX4270511.1

7. Deoxyguanosine:orthophosphate ribosyltransferase, EC 2.4.2.1, 2.4.2.4
   Phosphate + Deoxyguanosine ⇌ Guanine + deoxyribose-1-phosphate  (cytosol)
   Genes: MCX4270037.1

8. Guanine aminohydrolase, EC 3.5.4.3
   H2O + H+ + Guanine → NH3 + XAN  (cytosol)
   Genes: MCX4269230.1

9. Xanthosine:orthophosphate ribosyltransferase, EC 2.4.2.-, 2.4.2.1
   Phosphate + Xanthosine ⇌ XAN + Ribose 1-phosphate  (cytosol)
   Genes: MCX4270037.1

10. inosine:phosphate alpha-D-ribosyltransferase, EC 2.4.2.1, 2.4.2.15
   Phosphate + Inosine ⇌ Ribose 1-phosphate + HYXN  (cytosol)
   Genes: MCX4270037.1

11. IMP:diphosphate phospho-D-ribosyltransferase, EC 2.4.2.8
   PRPP + HYXN → PPi + H+ + IMP  (cytosol)
   Genes: MCX4267366.1

12. IMP:L-aspartate ligase (GDP-forming), EC 6.3.4.4
   GTP + L-Aspartate + IMP → Phosphate + GDP + 2 H+ + Adenylosuccinate  (cytosol)
   Genes: MCX4269467.1

13. N6-(1,2-dicarboxyethyl)AMP AMP-lyase (fumarate-forming), EC 4.3.2.2
   Adenylosuccinate ⇌ AMP + Fumarate  (cytosol)
   Genes: MCX4270349.1 or MCX4270349.1

14. 1-(5'-Phosphoribosyl)-5-amino-4-(N-succinocarboxamide)-imidazole AMP-lyase, EC 4.3.2.2
   SAICAR ⇌ H+ + Fumarate + AICAR  (cytosol)
   Genes: MCX4270349.1

15. 1-(5'-Phosphoribosyl)-5-amino-4-imidazolecarboxamide:pyrophosphate phosphoribosyltransferase, EC 2.4.2.7
   AICAR + PPi + H+ ⇌ 5-Amino-4-imidazolecarboxyamide + PRPP  (cytosol)
   Genes: MCX4267684.1

16. AMP:diphosphate phospho-D-ribosyltransferase, EC 2.4.2.7, 2.4.2.8
   PRPP + Adenine → PPi + AMP + H+  (cytosol)
   Genes: MCX4267684.1

17. 5-phosphoribosylamine:diphosphate phospho-alpha-D-ribosyltransferase (glutamate-amidating), EC 2.4.2.14
   H2O + L-Glutamine + PRPP → 5-Phosphoribosylamine + PPi + L-Glutamate + H+  (cytosol)
   Genes: MCX4270350.1

18. 5-Phospho-D-ribosylamine:glycine ligase (ADP-forming), EC 6.3.4.13
   ATP + Glycine + 5-Phosphoribosylamine → ADP + Phosphate + H+ + GAR  (cytosol)
   Genes: MCX4269771.1

19. 10-Formyltetrahydrofolate:5'-phosphoribosylglycinamide formyltransferase, EC 2.1.2.2
   10-Formyltetrahydrofolate + GAR ⇌ H+ + Tetrahydrofolate + N-Formyl-GAR  (cytosol)
   Genes: MCX4269770.1

20. 10-Formyltetrahydrofolate:5'-phosphoribosyl-5-amino-4-imidazolecarboxamide formyltransferase, EC 2.1.2.3
   10-Formyltetrahydrofolate + AICAR ⇌ Tetrahydrofolate + FAICAR  (cytosol)
   Genes: MCX4267863.1

21. IMP 1,2-hydrolase (decyclizing), EC 2.1.2.3, 3.5.4.10
   H2O + IMP ⇌ FAICAR  (cytosol)
   Genes: MCX4267864.1

22. 5'-Phosphoribosylformylglycinamide:L-glutamine amido-ligase (ADP-forming), EC 6.3.5.3
   H2O + ATP + L-Glutamine + N-Formyl-GAR → ADP + Phosphate + L-Glutamate + H+ + 5'-Phosphoribosylformylglycinamidine  (cytosol)
   Genes: MCX4270359.1 and MCX4270359.1

23. 2-(Formamido)-N1-(5-phosphoribosyl)acetamidine cyclo-ligase (ADP-forming), EC 6.3.3.1
   5'-Phosphoribosylformylglycinamidine + ATP → AIR + ADP + Phosphate + H+  (cytosol)
   Genes: MCX4269769.1

24. Inosine 5'-monophosphate phosphohydrolase, EC 3.1.3.5, 3.1.3.99
   H2O + IMP → Phosphate + Inosine  (cytosol)
   Genes: MCX4269098.1

25. IMP:NAD+ oxidoreductase, EC 1.1.1.205
   H2O + NAD + IMP ⇌ NADH + H+ + XMP  (cytosol)
   Genes: MCX4270347.1

26. Xanthosine 5'-phosphate phosphohydrolase, EC 3.1.3.5
   H2O + XMP → Xanthosine + Phosphate  (cytosol)
   Genes: MCX4269098.1

27. Deoxyinosine:orthophosphate ribosyltransferase, EC 2.4.2.1, 2.4.2.4
   Deoxyinosine + Phosphate ⇌ HYXN + deoxyribose-1-phosphate  (cytosol)
   Genes: MCX4270037.1

28. Deoxyadenosine:orthophosphate ribosyltransferase, EC 2.4.2.1
   Deoxyadenosine + Phosphate ⇌ Adenine + deoxyribose-1-phosphate  (cytosol)
   Genes: MCX4270037.1

29. Adenosine:phosphate alpha-D-ribosyltransferase, EC 2.4.2.1
   Adenosine + Phosphate ⇌ Adenine + Ribose 1-phosphate  (cytosol)
   Genes: MCX4270037.1

30. guanosine-3',5'-bis(diphosphate) 3'-diphosphohydrolase, EC 3.1.7.2
   Guanosine 3',5'-bis(diphosphate) + H2O → GDP + PPi  (cytosol)
   Genes: MCX4267682.1

31. Inosine 5'-triphosphate pyrophosphohydrolase, EC 3.6.1.-, 3.6.1.19, 3.6.1.8
   ITP + H2O → PPi + 2 H+ + IMP  (cytosol)
   Genes: MCX4270407.1

32. ATP:AMP phosphotransferase, EC 2.7.4.3
   ATP + AMP + H+ ⇌ 2 ADP  (cytosol)
   Genes: MCX4267337.1

33. 2'-Deoxyguanosine 5'-monophosphate phosphohydrolase, EC 3.1.3.5
   dGMP + H2O → Deoxyguanosine + Phosphate  (cytosol)
   Genes: MCX4269098.1

34. 2'-Deoxyguanosine 5'-triphosphate:oxydized-thioredoxin 2'-oxidoreductase, EC 1.17.4.2
   GTP + trdrd → H2O + dGTP + trdox  (cytosol)
   Genes: MCX4268386.1

35. dGTP:pyruvate 2-O-phosphotransferase, EC 2.7.1.40
   dGTP + Pyruvate ⇌ dGDP + Phosphoenolpyruvate + H+  (cytosol)
   Genes: MCX4268791.1

36. dATP:pyruvate 2-O-phosphotransferase, EC 2.7.1.40
   Pyruvate + dATP ⇌ Phosphoenolpyruvate + H+ + dADP  (cytosol)
   Genes: MCX4268791.1

37. ATP:dAMP phosphotransferase, EC 2.7.4.11, 2.7.4.3
   dAMP + ATP + H+ ⇌ ADP + dADP  (cytosol)
   Genes: MCX4267337.1

38. ATP:(d)GMP phosphotransferase, EC 2.7.4.12, 2.7.4.8
   ATP + H+ + dGMP ⇌ ADP + dGDP  (cytosol)
   Genes: MCX4270222.1

39. P1,P4-bis(5'-adenosyl)-tetraphosphate adenylohydrolase, EC 3.6.1.17, 3.6.1.61
   AppppA + H2O ⇌ ATP + AMP + H+  (cytosol)
   Genes: MCX4268584.1

40. 5-carboxyamino-1-(5-phospho-D-ribosyl)imidazole carboxymutase, EC 5.4.99.18
   5-phosphoribosyl-5-carboxyaminoimidazole ⇌ 5'-Phosphoribosyl-4-carboxy-5-aminoimidazole  (cytosol)
   Genes: MCX4269768.1

41. 1-(5-Phosphoribosyl)-5-amino-4-carboxyimidazole:L-aspartate ligase (ADP-forming), EC 6.3.2.6
   5'-Phosphoribosyl-4-carboxy-5-aminoimidazole + ATP + L-Aspartate → SAICAR + ADP + Phosphate + H+  (cytosol)
   Genes: MCX4270351.1

42. ADPribose ribophosphohydrolase, EC 3.6.1.-, 3.6.1.13, 3.6.1.21
   ADPribose + H2O → AMP + 2 H+ + ribose-5-phosphate  (cytosol)
   Genes: MCX4268967.1

43. GTP:pyruvate 2-O-phosphotransferase, EC 2.7.1.40
   Pyruvate + GTP → GDP + Phosphoenolpyruvate + H+  (cytosol)
   Genes: MCX4268791.1

44. ATP:GTP 3'-diphosphotransferase, EC 2.7.6.5
   ATP + GTP → Guanosine 5'-triphosphate,3'-diphosphate + AMP + 2 H+  (cytosol)
   Genes: MCX4267954.1 or MCX4268846.1 or MCX4267682.1

45. ATP diphosphate-lyase (cyclizing; 3',5'-cyclic-AMP-forming), EC 4.6.1.1
   ATP → cAMP + PPi + H+  (cytosol)
   Genes: MCX4270240.1

46. GTP phosphohydrolase (vesicle-releasing), EC 3.6.1.15, 3.6.1.5, 3.6.5.1
   H2O + GTP → Phosphate + GDP + H+  (cytosol)
   Genes: MCX4269108.1

47. 2'-Deoxyadenosine 5'-monophosphate phosphohydrolase, EC 3.1.3.5
   H2O + dAMP → Phosphate + Deoxyadenosine  (cytosol)
   Genes: MCX4269098.1

48. 2'-Deoxyguanosine 5'-diphosphate:oxidized-thioredoxin 2'-oxidoreductase, EC 1.17.4.1
   GDP + trdrd → H2O + dGDP + trdox  (cytosol)
   Genes: MCX4267987.1

49. ATP:carbamate phosphotransferase, EC 2.7.2.2
   ATP + CO2 + NH3 ⇌ ADP + 2 H+ + Carbamoylphosphate  (cytosol)
   Genes: MCX4270479.1

50. 2'-Deoxyinosine-5'-triphosphate pyrophosphohydrolase, EC 3.6.1.-, 3.6.1.19
   dITP + H2O → dIMP + PPi + 2 H+  (cytosol)
   Genes: MCX4270407.1

51. 2'-Deoxyadenosine 5'-triphosphate:oxydized-thioredoxin 2'-oxidoreductase, EC 1.17.4.2
   ATP + trdrd → H2O + dATP + trdox  (cytosol)
   Genes: MCX4268386.1

52. rxn04457
   5-Hydroxy-2-oxo-4-ureido-2,5-dihydro-1H-imidazole-5-carboxylate → (R)-Allantoin + CO2  (cytosol)

53. ATP:GDP phosphotransferase, EC 2.7.4.6
   ATP + GDP → ADP + GTP  (cytosol)

Genes: MCX4267366.1, MCX4270037.1, MCX4270349.1, MCX4267684.1, MCX4270407.1, MCX4267682.1, MCX4267337.1, MCX4269098.1, MCX4268791.1, MCX4269262.1, MCX4268386.1, MCX4270350.1, MCX4269467.1, MCX4270222.1, MCX4268584.1, MCX4270351.1, MCX4267864.1, MCX4269768.1, MCX4268967.1, MCX4269771.1, MCX4267954.1, MCX4268846.1, MCX4270240.1, MCX4269769.1, MCX4267863.1, MCX4270347.1, MCX4269108.1, MCX4270359.1, MCX4267987.1, MCX4270479.1, MCX4269230.1, MCX4269770.1, MCX4270511.1

Subsystem: Purine metabolism